One subsystem of GCA_013304445.1 (dienerlab/2026_strain_course), a genome-scale metabolic model of an organism or community that the file does not name: 3 reactions and 4 genes.

1. Acetate:citrate-(pro-3S)-lyase(thiol-form) ligase (AMP-forming), EC 6.2.1.22
   ATP + Acetate + Citrate (pro-3S)-lyase (thiol form) => PPi + H+ + AMP + Citrate (pro-3S)-lyase (acetyl form)  (cytosol)
   Genes: JAAITA010000019_1_10
   KEGG R04449; MetaNetX MNXR108893

2. ATP:3'-dephospho-CoA 5-triphosphoribosyltransferase, EC 2.4.2.52
   ATP + Dephospho-CoA <=> Adenine + 2'-(5''-triphosphoribosyl)-3'-dephospho-CoA  (cytosol)
   Genes: JAAITA010000019_1_11
   KEGG R09675; MetaNetX MNXR104920

3. 1-hydroxyphenazine synthase, EC 2.8.3.10
   H+ + NADH + O2 + phenazine-1-carboxylic acid <=> H2O + CO2 + NAD + 1-hydroxyphenazine  (cytosol)
   Genes: JAAITA010000029_1_19 and JAAITA010000029_1_20
   KEGG R11578; MetaNetX MNXR114870

Genes: JAAITA010000019_1_10, JAAITA010000019_1_11, JAAITA010000029_1_19, JAAITA010000029_1_20

Subsystem: citrate lyase activation